Path2Models BMID000000140471: Chloroalkane and chloroalkene degradation
Organism: Cyanothece sp. (strain PCC 7822)
6 reactions and 9 genes.
The model assigns no subsystems; reactions are grouped by the KEGG pathway of their KEGG reaction, so a group may be only a fragment of its pathway. Arrows are two-way because the pipeline did not curate directions.

- 2 H(+) + reduced ferredoxin + H2O + ATP + acetylene ⇌ oxidized ferredoxin + ADP + phosphate + ethene in the intracellular. reduced ferredoxin:acetylene oxidoreductase (ATP-hydrolysing) (EC 1.18.6.1), encoded by Cyan7822_3675 or Cyan7822_3676 or Cyan7822_3677 or Cyan7822_3684.
- H(+) + NADH(2-) + trans-3-Chloroallyl aldehyde ⇌ 3-chloroprop-2-en-1-ol + NAD(+) in the intracellular. trans-3-Chloro-2-propene-1-ol:NAD+ oxidoreductase (EC 1.1.1.1), encoded by Cyan7822_1604 or Cyan7822_3027 or Cyan7822_3470.
- H(+) + NADH(2-) + cis-3-Chloroallyl aldehyde ⇌ cis-3-chloroprop-2-en-1-ol + NAD(+) in the intracellular. cis-3-chloro-2-propene-1-ol:NAD+ oxidoreductase (EC 1.1.1.1), encoded by Cyan7822_1604 or Cyan7822_3027 or Cyan7822_3470.
- 2 H(+) + NADH(2-) + chloroacetate ⇌ chloroacetaldehyde + H2O + NAD(+) in the intracellular. Chloroacetaldehyde:NAD+ oxidoreductase (EC 1.2.1.-, 1.2.1.3), encoded by Cyan7822_1778 or Cyan7822_5005.
- H2O + trans-3-Chloroallyl aldehyde ⇌ 2 H(+) + 3-chloroacrylate in the intracellular. R05237 (EC 1.2.1.3), encoded by Cyan7822_1778 or Cyan7822_5005.
- H2O + cis-3-Chloroallyl aldehyde ⇌ 2 H(+) + cis-3-Chloroacrylic acid in the intracellular. R05238 (EC 1.2.1.3), encoded by Cyan7822_1778 or Cyan7822_5005.